Achromobacter xylosoxidans GCA_042235685.1 (cristalzucsd/Achromobacter_xylosoxidans): Glycine and Serine Metabolism
Organism: Achromobacter xylosoxidans
18 reactions and 31 genes.
The model file names no subsystems; reactions are grouped by the subsystem or pathway that their identifiers have in BiGG, VMH, KEGG or MetaCyc, so a group may be only a fragment of its pathway.

1. (S)-alpha-hydroxyglutarate dehydrogenase, EC 1.1.1.272, 1.1.1.399
   Nicotinamide adenine dinucleotide + (S)-2-Hydroxyglutarate <=> 2-Oxoglutarate + H+ + Nicotinamide adenine dinucleotide - reduced  (cytoplasm)
   Genes: G_XHF45954__46__1 [XHF45954.1]

2. (R)-alpha-hydroxyglutarate dehydrogenase
   Nicotinamide adenine dinucleotide + (R)-2-Hydroxyglutarate <=> 2-Oxoglutarate + H+ + Nicotinamide adenine dinucleotide - reduced  (cytoplasm)
   Genes: G_XHF45954__46__1 [XHF45954.1]

3. Phospho-L-serine phosphatase (periplasmic), EC 3.1.3.3
   H2O + O-Phospho-L-serine => L-Serine + Phosphate  (periplasm)
   Genes: G_XHF46384__46__1 [XHF46384.1] or G_XHF46706__46__1 [XHF46706.1] or G_XHF47927__46__1 [XHF47927.1]

4. N-methyltryptophan oxidase, EC 1.5.3.2
   O2 + N-Methyltryptophan + H2O => Formaldehyde + L-Tryptophan + Hydrogen peroxide  (cytoplasm)
   Genes: G_XHF45460__46__1 [XHF45460.1] or G_XHF45444__46__1 [XHF45444.1] or G_XHF47014__46__1 [XHF47014.1] or G_XHF48154__46__1 [XHF48154.1]

5. Phosphoglycerate dehydrogenase, EC 1.1.1.95
   3-Phospho-D-glycerate + Nicotinamide adenine dinucleotide => H+ + Nicotinamide adenine dinucleotide - reduced + 3-Phosphohydroxypyruvate  (cytoplasm)
   Genes: G_XHF45446__46__1 [XHF45446.1] or G_XHF45782__46__1 [XHF45782.1] or G_XHF45938__46__1 [XHF45938.1] or G_XHF45954__46__1 [XHF45954.1] or G_XHF46254__46__1 [XHF46254.1] or G_XHF47491__46__1 [XHF47491.1] or G_XHF48070__46__1 [XHF48070.1] or G_XHF48660__46__1 [XHF48660.1] or G_XHF48981__46__1 [XHF48981.1] or G_XHF43474__46__1 [XHF43474.1]

6. Phosphoserine transaminase, EC 2.6.1.52
   L-Glutamate + 3-Phosphohydroxypyruvate => 2-Oxoglutarate + O-Phospho-L-serine  (cytoplasm)
   Genes: G_XHF46920__46__1 [XHF46920.1]

7. Phosphoserine phosphatase (L-serine), EC 3.1.3.3
   O-Phospho-L-serine + H2O => L-Serine + Phosphate  (cytoplasm)
   Genes: G_XHF46384__46__1 [XHF46384.1] or G_XHF46706__46__1 [XHF46706.1] or G_XHF47927__46__1 [XHF47927.1]

8. L-serine deaminase, EC 4.3.1.15, 4.3.1.19, 4.3.1.17
   L-Serine => Ammonium + Pyruvate  (cytoplasm)
   Genes: G_XHF46609__46__1 [XHF46609.1] or G_XHF47004__46__1 [XHF47004.1]

9. L-serine dehydrogenase, EC 1.1.1.276
   L-Serine + Nicotinamide adenine dinucleotide phosphate <=> H+ + 2-Aminomalonate semialdehyde + Nicotinamide adenine dinucleotide phosphate - reduced  (cytoplasm)
   Genes: G_XHF44202__46__1 [XHF44202.1]

10. D-serine dehydrogenase
   Nicotinamide adenine dinucleotide phosphate + D-Serine <=> H+ + 2-Aminomalonate semialdehyde + Nicotinamide adenine dinucleotide phosphate - reduced  (cytoplasm)
   Genes: G_XHF45821__46__1 [XHF45821.1]

11. Glycine hydroxymethyltransferase, reversible, EC 2.1.2.1
   L-Serine + 5,6,7,8-Tetrahydrofolate <=> 5,10-Methylenetetrahydrofolate + H2O + Glycine  (cytoplasm)
   Genes: G_XHF46138__46__1 [XHF46138.1] or G_XHF46138__46__1 [XHF46138.1]

12. 4-hydroxy-L-threonine aldolase
   4-Hydroxy-L-threonine <=> Glycine + Glycolaldehyde  (cytoplasm)
   Genes: G_XHF46803__46__1 [XHF46803.1]

13. Glycine C-acetyltransferase, EC 2.3.1.29, 2.3.1.37
   Acetyl-CoA + Glycine <=> L-2-Amino-3-oxobutanoate + Coenzyme A  (cytoplasm)
   Genes: G_XHF44034__46__1 [XHF44034.1]

14. D-serine deaminase, EC 4.3.1.18
   D-Serine => Ammonium + Pyruvate  (cytoplasm)
   Genes: G_XHF46578__46__1 [XHF46578.1]

15. S-2-hydroxyglutarate oxidase
   O2 + (S)-2-Hydroxyglutarate => 2-Oxoglutarate + Hydrogen peroxide  (cytoplasm)
   Genes: G_XHF46411__46__1 [XHF46411.1]

16. Sarcosine oxidase, EC 1.5.3.1
   O2 + H2O + Sarcosine => Formaldehyde + Glycine + Hydrogen peroxide  (cytoplasm)
   Genes: G_XHF45459__46__1 [XHF45459.1] or G_XHF45443__46__1 [XHF45443.1]

17. L-threonine dehydrogenase, EC 1.1.1.103
   L-Threonine + Nicotinamide adenine dinucleotide => H+ + L-2-Amino-3-oxobutanoate + Nicotinamide adenine dinucleotide - reduced  (cytoplasm)
   Genes: G_XHF44232__46__1 [XHF44232.1]

18. Glycerate kinase, EC 2.7.1.31, 2.7.1.165
   ATP + (R)-Glycerate => D-Glycerate 2-phosphate + H+ + ADP  (cytoplasm)
   Genes: G_XHF46348__46__1 [XHF46348.1]

Genes: G_XHF46609__46__1, G_XHF47004__46__1, G_XHF46384__46__1, G_XHF46706__46__1, G_XHF47927__46__1, G_XHF45954__46__1, G_XHF45460__46__1, G_XHF45444__46__1, G_XHF47014__46__1, G_XHF48154__46__1, G_XHF45446__46__1, G_XHF45782__46__1, G_XHF45938__46__1, G_XHF46254__46__1, G_XHF47491__46__1, G_XHF48070__46__1, G_XHF48660__46__1, G_XHF48981__46__1, G_XHF43474__46__1, G_XHF46578__46__1, G_XHF44202__46__1, G_XHF46411__46__1, G_XHF46803__46__1, G_XHF45459__46__1, G_XHF45443__46__1, G_XHF45821__46__1, G_XHF44034__46__1, G_XHF46920__46__1, G_XHF46138__46__1, G_XHF44232__46__1, G_XHF46348__46__1